One subsystem of Path2Models BMID000000142162, a genome-scale metabolic model of Natronomonas moolapensis (strain DSM 18674 / JCM 14361 / 8.8.11): 9 reactions and 6 genes.
The model assigns no subsystems; reactions are grouped by the KEGG pathway of their KEGG reaction, so a group may be only a fragment of its pathway. Arrows are two-way because the pipeline did not curate directions.

reaction | equation | compartment | EC | gene rule | PMID
Succinate-semialdehyde:NAD+ oxidoreductase | 2 H(+) + NADH(2-) + succinate(2-) ⇌ 4-oxobutanoate + H2O + NAD(+) | intracellular | 1.2.1.16, 1.2.1.24 | NMLP_RS05565 | -
Succinate-semialdehyde:NADP+ oxidoreductase | 2 H(+) + succinate(2-) + NADPH ⇌ 4-oxobutanoate + H2O + NADP(+) | intracellular | 1.2.1.16, 1.2.1.79 | NMLP_RS05565 | -
3,4-Dihydroxy-L-phenylalanine carboxy-lyase | H(+) + L-dopa zwitterion ⇌ CO(2) + dopamine | intracellular | 4.1.1.25, 4.1.1.28 | mfnA | -
L-tyrosine carboxy-lyase (tyramine-forming) | H(+) + L-tyrosine zwitterion ⇌ CO(2) + tyramine | intracellular | 4.1.1.25, 4.1.1.28 | mfnA | -
Tyramine:oxygen oxidoreductase(deaminating)(flavin-containing) | H2O + dioxygen + tyramine ⇌ NH4(+) + hydrogen peroxide + (4-hydroxyphenyl)acetaldehyde | intracellular | 1.4.3.21, 1.4.3.22, 1.4.3.4, 1.4.3.6, 1.4.9.2 | NMLP_RS12270 | -
4-(2-Aminoethyl)-1,2-benzenediol:oxygen oxidoreductase(deaminating)(flavin-containing) | H2O + dopamine + dioxygen ⇌ 3,4-dihydroxyphenylacetaldehyde + NH4(+) + hydrogen peroxide | intracellular | 1.4.3.21, 1.4.3.4, 1.4.3.6, 1.4.9.2 | NMLP_RS12270 | -
L-Tyrosine:oxygen oxidoreductase (deaminating) | H(+) + H2O + dioxygen + L-tyrosine zwitterion ⇌ H(+) + NH4(+) + 3-(4-hydroxyphenyl)pyruvate + hydrogen peroxide | intracellular | 1.4.3.2 | NMLP_RS04530 or hisC or NMLP_RS11940 | -
L-tyrosine:2-oxoglutarate aminotransferase | 2-oxoglutarate + L-tyrosine zwitterion ⇌ 3-(4-hydroxyphenyl)pyruvate + L-glutamate | intracellular | 2.6.1.1, 2.6.1.5, 2.6.1.57, 2.6.1.9 | NMLP_RS04530 or NMLP_RS11940 or hisC | -
L-tyrosine:pyruvate aminotransferase | pyruvate + L-tyrosine zwitterion ⇌ 3-(4-hydroxyphenyl)pyruvate + L-alanine zwitterion | intracellular | 2.6.1.58 | NMLP_RS04530 or hisC or NMLP_RS11940 | -

Subsystem: Tyrosine metabolism